Model Exported from COBRA Toolbox (emilpaulitz/PCM): Galactose metabolism
Organism: an organism or community that the file does not name
12 reactions and 1 gene.

1. sucrose glucohydrolase, EC 3.2.1.10, 3.2.1.20, 3.2.1.26, 3.2.1.48
   H2O, water + Sucrose + 0.447453 prot_standard → Glucose + D-Fructose  (chloroplast)
   Note: Evidence and GPR from Uniprot or BRENDA

2. galactosylglycerol galactohydrolase, EC 3.2.1.22
   H2O, water + 3-beta-D-Galactosyl-sn-glycerol + 0.447453 prot_standard → Glycerol + D-Galactose  (chloroplast)
   Note: Evidence and GPR from Uniprot or BRENDA

3. D-galactose 1-epimerase;, EC 5.1.3.3
   D-Galactose + 0.447453 prot_standard → alpha-D-Galactose  (chloroplast)
   Note: Unclear enzyme, but required to connect metabolism

4. ATP:alpha-D-galactose 1-phosphotransferase, EC 2.7.1.6
   Adenosine 5-triphosphate + H+, proton + alpha-D-Galactose + 0.447453 prot_standard → Adenosine 5-diphosphate + alpha-D-Galactose 1-phosphate  (chloroplast)
   Note: Evidence and GPR from Uniprot or BRENDA

5. ATP:alpha-D-galactose 1-phosphotransferase (reversible), EC 2.7.1.6
   Adenosine 5-diphosphate + alpha-D-Galactose 1-phosphate + 0.447453 prot_standard → Adenosine 5-triphosphate + H+, proton + alpha-D-Galactose  (chloroplast)
   Note: Evidence and GPR from Uniprot or BRENDA

6. UTP:alpha-D-galactose-1-phosphate uridylyltransferase (reversible), EC 2.7.7.10, 2.7.7.64
   Diphosphate, Pyrophosphate + UDP-alpha-D-galactose + H+, proton + 0.447453 prot_standard → Uridine triphosphate + alpha-D-Galactose 1-phosphate  (chloroplast)
   Note: Evidence and GPR from Uniprot or BRENDA

7. UTP:alpha-D-galactose-1-phosphate uridylyltransferase, EC 2.7.7.10, 2.7.7.64
   Uridine triphosphate + alpha-D-Galactose 1-phosphate + 0.447453 prot_standard → Diphosphate, Pyrophosphate + UDP-alpha-D-galactose + H+, proton  (chloroplast)
   Note: Evidence and GPR from Uniprot or BRENDA

8. UDP-glucose:alpha-D-galactose-1-phosphate uridylyltransferase (reversible), EC 2.7.7.12
   UDP-alpha-D-galactose + 2 H+, proton + Glucose 1-phosphate + 0.447453 prot_standard → UDP-Glucose + alpha-D-Galactose 1-phosphate  (chloroplast)
   Note: Evidence and GPR from Uniprot or BRENDA

9. UDP-glucose:alpha-D-galactose-1-phosphate uridylyltransferase, EC 2.7.7.12
   UDP-Glucose + alpha-D-Galactose 1-phosphate + 0.447453 prot_standard → UDP-alpha-D-galactose + 2 H+, proton + Glucose 1-phosphate  (chloroplast)
   Note: Evidence and GPR from Uniprot or BRENDA

10. alpha-D-Glucose 1-phosphate 1,6-phosphomutase, EC 5.4.2.2
   2 H+, proton + Glucose 1-phosphate + 0.116747 prot_G01260 → alpha-D-Glucose 6-phosphate  (chloroplast)
   Genes: ATZin9_5G50290

11. alpha-D-Glucose 1-phosphate 1,6-phosphomutase (reversible), EC 5.4.2.2
   alpha-D-Glucose 6-phosphate + 0.0396001 prot_G01260 → 2 H+, proton + Glucose 1-phosphate  (chloroplast)
   Genes: ATZin9_5G50290

12. D-galactose 1-epimerase; (reversible), EC 5.1.3.3
   alpha-D-Galactose + 0.447453 prot_standard → D-Galactose  (chloroplast)
   Note: Unclear enzyme, but required to connect metabolism